Reactions with no subsystem in an organism or community that the file does not name (part 40 of 106)
Subsystem of modelKMX_Amylase (edkerk/pcSecYeastSpecies), a genome-scale metabolic model of an organism or community that the file does not name. It holds 17128 reactions and 738 genes.

8504. r_KLMA_40359_SP_degradation
   27 ATP + 27 H2O + KLMA 40359 sp -> 27 H+ + 27 ADP + 27 phosphate + L-serine + L-glutamate + 3 L-alanine + L-asparagine + 2 L-cysteine + L-tryptophan + L-methionine + 2 L-leucine + L-valine + 2 L-isoleucine + L-lysine + L-proline + 2 L-phenylalanine + 2 L-tyrosine  (cytoplasm)

8505. r_KLMA_40361_SP_degradation
   27 ATP + 27 H2O + KLMA 40361 sp -> 27 H+ + 27 ADP + 27 phosphate + 3 L-serine + 2 L-glutamate + L-glutamine + L-alanine + L-asparagine + L-arginine + L-methionine + L-leucine + 2 L-isoleucine + L-lysine + 6 L-phenylalanine + L-tyrosine  (cytoplasm)

8506. r_KLMA_40391_SP_degradation
   27 ATP + 27 H2O + KLMA 40391 sp -> 27 H+ + 27 ADP + 27 phosphate + L-glycine + L-serine + 2 L-glutamine + 2 L-aspartate + 3 L-alanine + L-arginine + L-methionine + 2 L-leucine + 3 L-valine + 2 L-isoleucine + L-lysine + L-proline + L-tyrosine  (cytoplasm)

8507. r_KLMA_40404_subunit_degradation
   668 ATP + 668 H2O + KLMA 40404 subunit -> 668 H+ + 668 ADP + 668 phosphate + 44 L-glycine + 26 L-serine + 32 L-glutamate + 20 L-glutamine + 28 L-aspartate + 48 L-alanine + 23 L-asparagine + 18 L-arginine + 33 L-threonine + 9 L-cysteine + 6 L-tryptophan + 8 L-methionine + 33 L-leucine + 44 L-valine + 37 L-isoleucine + 36 L-lysine + 21 L-proline + 9 L-histidine + 23 L-phenylalanine + 17 L-tyrosine  (cytoplasm)

8508. r_KLMA_40436_SP_degradation
   27 ATP + 27 H2O + KLMA 40436 sp -> 27 H+ + 27 ADP + 27 phosphate + L-glycine + 3 L-serine + 2 L-glutamate + 2 L-glutamine + L-arginine + L-methionine + 2 L-leucine + 4 L-lysine + 3 L-proline + L-histidine + L-tyrosine  (cytoplasm)

8509. r_KLMA_40445_SP_degradation
   27 ATP + 27 H2O + KLMA 40445 sp -> 27 H+ + 27 ADP + 27 phosphate + L-glutamine + 3 L-alanine + L-arginine + 2 L-methionine + L-leucine + 2 L-valine + 3 L-lysine + 2 L-proline + L-histidine + 4 L-phenylalanine + L-tyrosine  (cytoplasm)

8510. r_KLMA_40459_SP_degradation
   27 ATP + 27 H2O + KLMA 40459 sp -> 27 H+ + 27 ADP + 27 phosphate + 2 L-serine + L-glutamate + 2 L-glutamine + 2 L-aspartate + 2 L-asparagine + L-arginine + L-cysteine + L-methionine + L-valine + L-isoleucine + L-lysine + L-histidine + 3 L-phenylalanine + 2 L-tyrosine  (cytoplasm)

8511. r_KLMA_40467_SP_degradation
   27 ATP + 27 H2O + KLMA 40467 sp -> 27 H+ + 27 ADP + 27 phosphate + 2 L-glycine + L-serine + L-aspartate + L-asparagine + L-arginine + L-cysteine + 2 L-methionine + 4 L-leucine + 3 L-valine + L-isoleucine + L-proline + 2 L-phenylalanine + L-tyrosine  (cytoplasm)

8512. r_KLMA_40468_SP_degradation
   27 ATP + 27 H2O + KLMA 40468 sp -> 27 H+ + 27 ADP + 27 phosphate + 2 L-serine + 2 L-glutamine + 3 L-alanine + L-asparagine + 3 L-arginine + 3 L-threonine + L-methionine + L-leucine + 2 L-valine + L-lysine + 2 L-phenylalanine  (cytoplasm)

8513. r_KLMA_40470_subunit_degradation
   557 ATP + 557 H2O + KLMA 40470 subunit -> 557 H+ + 557 ADP + 557 phosphate + 31 L-glycine + 26 L-serine + 23 L-glutamate + 14 L-glutamine + 33 L-aspartate + 28 L-alanine + 16 L-asparagine + 19 L-arginine + 31 L-threonine + 2 L-cysteine + 5 L-tryptophan + 10 L-methionine + 35 L-leucine + 31 L-valine + 30 L-isoleucine + 40 L-lysine + 15 L-proline + 7 L-histidine + 16 L-phenylalanine + 18 L-tyrosine  (cytoplasm)

8514. r_KLMA_40471_SP_degradation
   27 ATP + 27 H2O + KLMA 40471 sp -> 27 H+ + 27 ADP + 27 phosphate + 2 L-serine + 2 L-glutamate + L-alanine + 2 L-asparagine + L-arginine + L-methionine + 2 L-leucine + 2 L-valine + 3 L-isoleucine + L-lysine + 2 L-proline + L-histidine + L-tyrosine  (cytoplasm)

8515. r_KLMA_40486_SP_degradation
   27 ATP + 27 H2O + KLMA 40486 sp -> 27 H+ + 27 ADP + 27 phosphate + 3 L-glycine + L-glutamate + 2 L-alanine + 2 L-asparagine + L-arginine + L-threonine + L-methionine + L-leucine + 2 L-valine + 5 L-lysine + 2 L-proline  (cytoplasm)

8516. r_KLMA_40488_subunit_degradation
   512 ATP + 512 H2O + KLMA 40488 subunit -> 512 H+ + 512 ADP + 512 phosphate + 15 L-glycine + 38 L-serine + 22 L-glutamate + 19 L-glutamine + 27 L-aspartate + 17 L-alanine + 26 L-asparagine + 16 L-arginine + 17 L-threonine + 5 L-cysteine + 3 L-tryptophan + 9 L-methionine + 42 L-leucine + 24 L-valine + 33 L-isoleucine + 30 L-lysine + 11 L-proline + 9 L-histidine + 17 L-phenylalanine + 15 L-tyrosine  (cytoplasm)

8517. r_KLMA_40491_SP_degradation
   27 ATP + 27 H2O + KLMA 40491 sp -> 27 H+ + 27 ADP + 27 phosphate + 3 L-glycine + 3 L-serine + 3 L-alanine + L-asparagine + L-threonine + L-methionine + L-leucine + 5 L-valine + L-isoleucine + L-lysine + L-phenylalanine  (cytoplasm)

8518. r_KLMA_40509_SP_degradation
   27 ATP + 27 H2O + KLMA 40509 sp -> 27 H+ + 27 ADP + 27 phosphate + L-glycine + L-glutamine + 2 L-alanine + 3 L-threonine + L-cysteine + L-tryptophan + L-methionine + L-leucine + 3 L-valine + 3 L-isoleucine + L-lysine + L-proline + 2 L-tyrosine  (cytoplasm)

8519. r_KLMA_40511_SP_degradation
   27 ATP + 27 H2O + KLMA 40511 sp -> 27 H+ + 27 ADP + 27 phosphate + 2 L-glycine + 2 L-alanine + L-arginine + L-threonine + L-tryptophan + L-methionine + L-leucine + 2 L-valine + 2 L-lysine + 4 L-proline + 3 L-phenylalanine + L-tyrosine  (cytoplasm)

8520. r_KLMA_40528_SP_degradation
   27 ATP + 27 H2O + KLMA 40528 sp -> 27 H+ + 27 ADP + 27 phosphate + 4 L-serine + L-alanine + L-asparagine + L-methionine + 2 L-leucine + L-valine + 2 L-isoleucine + L-proline + 7 L-phenylalanine + L-tyrosine  (cytoplasm)

8521. r_KLMA_40569_SP_degradation
   27 ATP + 27 H2O + KLMA 40569 sp -> 27 H+ + 27 ADP + 27 phosphate + L-glycine + 3 L-serine + L-glutamate + L-glutamine + 3 L-alanine + L-asparagine + 3 L-arginine + L-threonine + L-methionine + L-lysine + 3 L-proline + L-phenylalanine + L-tyrosine  (cytoplasm)

8522. r_KLMA_40583_SP_degradation
   27 ATP + 27 H2O + KLMA 40583 sp -> 27 H+ + 27 ADP + 27 phosphate + 5 L-serine + L-alanine + 2 L-arginine + L-methionine + 2 L-leucine + 3 L-valine + L-isoleucine + 3 L-lysine + L-proline + L-phenylalanine + L-tyrosine  (cytoplasm)

8523. r_KLMA_40588_subunit_degradation
   750 ATP + 750 H2O + KLMA 40588 subunit -> 750 H+ + 750 ADP + 750 phosphate + 18 L-glycine + 58 L-serine + 44 L-glutamate + 13 L-glutamine + 30 L-aspartate + 17 L-alanine + 40 L-asparagine + 31 L-arginine + 36 L-threonine + 13 L-cysteine + 2 L-tryptophan + 14 L-methionine + 39 L-leucine + 35 L-valine + 41 L-isoleucine + 55 L-lysine + 35 L-proline + 8 L-histidine + 29 L-phenylalanine + 20 L-tyrosine  (cytoplasm)

8524. r_KLMA_40592_SP_degradation
   24 ATP + 24 H2O + KLMA 40592 sp -> 24 H+ + 24 ADP + 24 phosphate + 2 L-serine + L-alanine + L-asparagine + L-arginine + L-cysteine + L-tryptophan + L-methionine + 6 L-leucine + 2 L-valine + L-isoleucine + L-lysine + L-phenylalanine  (cytoplasm)

8525. r_KLMA_40624_subunit_degradation
   501 ATP + 501 H2O + KLMA 40624 subunit -> 501 H+ + 501 ADP + 501 phosphate + 36 L-glycine + 24 L-serine + 26 L-glutamate + 8 L-glutamine + 17 L-aspartate + 34 L-alanine + 23 L-asparagine + 12 L-arginine + 24 L-threonine + 12 L-cysteine + 4 L-tryptophan + 17 L-methionine + 27 L-leucine + 29 L-valine + 28 L-isoleucine + 29 L-lysine + 11 L-proline + 9 L-histidine + 8 L-phenylalanine + 9 L-tyrosine  (cytoplasm)

8526. r_KLMA_40627_SP_degradation
   27 ATP + 27 H2O + KLMA 40627 sp -> 27 H+ + 27 ADP + 27 phosphate + L-glycine + 3 L-serine + 3 L-glutamate + L-glutamine + 2 L-aspartate + 2 L-alanine + L-asparagine + 3 L-arginine + L-methionine + L-leucine + L-proline + 2 L-tyrosine  (cytoplasm)

8527. r_KLMA_50001_SP_degradation
   27 ATP + 27 H2O + KLMA 50001 sp -> 27 H+ + 27 ADP + 27 phosphate + L-glycine + 5 L-serine + 5 L-glutamate + L-glutamine + 2 L-alanine + 2 L-asparagine + L-methionine + L-leucine + L-valine + L-lysine + L-phenylalanine  (cytoplasm)

8528. r_KLMA_50012_subunit_degradation
   677 ATP + 677 H2O + KLMA 50012 subunit -> 677 H+ + 677 ADP + 677 phosphate + 44 L-glycine + 34 L-serine + 36 L-glutamate + 16 L-glutamine + 24 L-aspartate + 53 L-alanine + 25 L-asparagine + 19 L-arginine + 36 L-threonine + 4 L-cysteine + 5 L-tryptophan + 6 L-methionine + 37 L-leucine + 44 L-valine + 36 L-isoleucine + 35 L-lysine + 19 L-proline + 8 L-histidine + 21 L-phenylalanine + 20 L-tyrosine  (cytoplasm)

8529. r_KLMA_50020_SP_degradation
   27 ATP + 27 H2O + KLMA 50020 sp -> 27 H+ + 27 ADP + 27 phosphate + L-glycine + 2 L-serine + L-glutamine + L-aspartate + 2 L-asparagine + L-arginine + L-threonine + L-cysteine + L-methionine + 2 L-leucine + 2 L-valine + 2 L-isoleucine + L-lysine + 2 L-proline + L-phenylalanine  (cytoplasm)

8530. r_KLMA_50032_SP_degradation
   27 ATP + 27 H2O + KLMA 50032 sp -> 27 H+ + 27 ADP + 27 phosphate + L-glycine + L-serine + L-glutamate + L-aspartate + L-asparagine + L-arginine + 2 L-threonine + L-methionine + 5 L-leucine + L-isoleucine + 3 L-lysine + L-phenylalanine + 2 L-tyrosine  (cytoplasm)

8531. r_KLMA_50050_subunit_degradation
   646 ATP + 646 H2O + KLMA 50050 subunit -> 646 H+ + 646 ADP + 646 phosphate + 39 L-glycine + 40 L-serine + 29 L-glutamate + 19 L-glutamine + 24 L-aspartate + 46 L-alanine + 19 L-asparagine + 25 L-arginine + 24 L-threonine + 4 L-cysteine + 2 L-tryptophan + 14 L-methionine + 45 L-leucine + 32 L-valine + 28 L-isoleucine + 34 L-lysine + 22 L-proline + 12 L-histidine + 18 L-phenylalanine + 22 L-tyrosine  (cytoplasm)

8532. r_KLMA_50065_SP_degradation
   27 ATP + 27 H2O + KLMA 50065 sp -> 27 H+ + 27 ADP + 27 phosphate + L-glycine + L-serine + 2 L-glutamate + L-asparagine + 2 L-arginine + L-threonine + 2 L-tryptophan + L-methionine + 3 L-leucine + L-isoleucine + L-lysine + 4 L-phenylalanine + L-tyrosine  (cytoplasm)

8533. r_KLMA_50071_SP_degradation
   27 ATP + 27 H2O + KLMA 50071 sp -> 27 H+ + 27 ADP + 27 phosphate + L-serine + L-glutamine + 4 L-alanine + L-threonine + L-cysteine + L-methionine + 5 L-leucine + 2 L-isoleucine + L-lysine + 2 L-phenylalanine + 2 L-tyrosine  (cytoplasm)

8534. r_KLMA_50095_subunit_degradation
   516 ATP + 516 H2O + KLMA 50095 subunit -> 516 H+ + 516 ADP + 516 phosphate + 23 L-glycine + 34 L-serine + 31 L-glutamate + 10 L-glutamine + 25 L-aspartate + 10 L-alanine + 33 L-asparagine + 21 L-arginine + 17 L-threonine + 5 L-cysteine + 4 L-tryptophan + 5 L-methionine + 38 L-leucine + 25 L-valine + 25 L-isoleucine + 27 L-lysine + 16 L-proline + 9 L-histidine + 23 L-phenylalanine + 17 L-tyrosine  (cytoplasm)

8535. r_KLMA_50104_subunit_degradation
   1242 ATP + 1242 H2O + KLMA 50104 subunit -> 1242 H+ + 1242 ADP + 1242 phosphate + 80 L-glycine + 59 L-serine + 80 L-glutamate + 25 L-glutamine + 74 L-aspartate + 58 L-alanine + 43 L-asparagine + 38 L-arginine + 48 L-threonine + 6 L-cysteine + 8 L-tryptophan + 13 L-methionine + 71 L-leucine + 76 L-valine + 54 L-isoleucine + 86 L-lysine + 32 L-proline + 20 L-histidine + 46 L-phenylalanine + 40 L-tyrosine  (cytoplasm)

8536. r_KLMA_50121_SP_degradation
   27 ATP + 27 H2O + KLMA 50121 sp -> 27 H+ + 27 ADP + 27 phosphate + 3 L-serine + 5 L-glutamate + L-glutamine + L-aspartate + 2 L-alanine + L-asparagine + L-threonine + L-methionine + L-leucine + 2 L-valine + 2 L-lysine + L-tyrosine  (cytoplasm)

8537. r_KLMA_50177_SP_degradation
   27 ATP + 27 H2O + KLMA 50177 sp -> 27 H+ + 27 ADP + 27 phosphate + 2 L-serine + L-glutamine + L-tryptophan + L-methionine + 4 L-leucine + L-valine + 2 L-isoleucine + 2 L-lysine + L-proline + L-histidine + 4 L-phenylalanine + L-tyrosine  (cytoplasm)

8538. r_KLMA_50192_SP_degradation
   27 ATP + 27 H2O + KLMA 50192 sp -> 27 H+ + 27 ADP + 27 phosphate + 2 L-serine + L-glutamate + L-glutamine + 3 L-aspartate + L-alanine + L-arginine + 2 L-threonine + L-methionine + 3 L-leucine + 2 L-isoleucine + L-proline + L-phenylalanine + 2 L-tyrosine  (cytoplasm)

8539. r_KLMA_50231_subunit_degradation
   510 ATP + 510 H2O + KLMA 50231 subunit -> 510 H+ + 510 ADP + 510 phosphate + 31 L-glycine + 27 L-serine + 22 L-glutamate + 20 L-glutamine + 20 L-aspartate + 33 L-alanine + 16 L-asparagine + 16 L-arginine + 25 L-threonine + 2 L-cysteine + 3 L-tryptophan + 10 L-methionine + 41 L-leucine + 27 L-valine + 20 L-isoleucine + 27 L-lysine + 17 L-proline + 9 L-histidine + 14 L-phenylalanine + 14 L-tyrosine  (cytoplasm)

8540. r_KLMA_50235_SP_degradation
   27 ATP + 27 H2O + KLMA 50235 sp -> 27 H+ + 27 ADP + 27 phosphate + 2 L-serine + L-glutamate + L-glutamine + L-asparagine + L-arginine + L-threonine + 3 L-methionine + 4 L-leucine + L-valine + 2 L-isoleucine + L-lysine + L-proline + L-histidine + L-tyrosine  (cytoplasm)

8541. r_KLMA_50250_SP_degradation
   27 ATP + 27 H2O + KLMA 50250 sp -> 27 H+ + 27 ADP + 27 phosphate + L-glycine + 2 L-alanine + L-asparagine + L-arginine + L-tryptophan + L-methionine + 3 L-leucine + L-valine + 2 L-isoleucine + L-lysine + 2 L-histidine + 3 L-phenylalanine + 2 L-tyrosine  (cytoplasm)

8542. r_KLMA_50260_subunit_degradation
   448 ATP + 448 H2O + KLMA 50260 subunit -> 448 H+ + 448 ADP + 448 phosphate + 27 L-glycine + 14 L-serine + 24 L-glutamate + 12 L-glutamine + 18 L-aspartate + 35 L-alanine + 29 L-asparagine + 11 L-arginine + 16 L-threonine + 2 L-cysteine + 8 L-tryptophan + 9 L-methionine + 29 L-leucine + 17 L-valine + 11 L-isoleucine + 30 L-lysine + 14 L-proline + 8 L-histidine + 18 L-phenylalanine + 14 L-tyrosine  (cytoplasm)

8543. r_KLMA_50267_SP_degradation
   27 ATP + 27 H2O + KLMA 50267 sp -> 27 H+ + 27 ADP + 27 phosphate + L-glycine + 3 L-serine + L-aspartate + L-alanine + L-asparagine + 2 L-arginine + L-threonine + L-tryptophan + L-methionine + L-leucine + 5 L-isoleucine + L-lysine + L-proline + L-phenylalanine  (cytoplasm)

8544. r_KLMA_50274_subunit_degradation
   841 ATP + 841 H2O + KLMA 50274 subunit -> 841 H+ + 841 ADP + 841 phosphate + 43 L-glycine + 39 L-serine + 46 L-glutamate + 18 L-glutamine + 51 L-aspartate + 50 L-alanine + 39 L-asparagine + 30 L-arginine + 41 L-threonine + L-cysteine + 12 L-methionine + 51 L-leucine + 51 L-valine + 58 L-isoleucine + 55 L-lysine + 21 L-proline + 9 L-histidine + 20 L-phenylalanine + 13 L-tyrosine  (cytoplasm)

8545. r_KLMA_50284_SP_degradation
   27 ATP + 27 H2O + KLMA 50284 sp -> 27 H+ + 27 ADP + 27 phosphate + 2 L-glycine + 3 L-serine + L-glutamate + 3 L-alanine + L-asparagine + 2 L-threonine + 2 L-methionine + L-leucine + 2 L-valine + 2 L-isoleucine + L-histidine + L-phenylalanine  (cytoplasm)

8546. r_KLMA_50290_SP_degradation
   27 ATP + 27 H2O + KLMA 50290 sp -> 27 H+ + 27 ADP + 27 phosphate + L-glycine + 4 L-serine + L-glutamine + 2 L-aspartate + L-alanine + 2 L-asparagine + 3 L-arginine + 2 L-methionine + L-leucine + L-valine + L-lysine + 2 L-proline  (cytoplasm)

8547. r_KLMA_50295_subunit_degradation
   2139 ATP + 2139 H2O + KLMA 50295 subunit -> 2139 H+ + 2139 ADP + 2139 phosphate + 77 L-glycine + 107 L-serine + 118 L-glutamate + 111 L-glutamine + 95 L-aspartate + 155 L-alanine + 98 L-asparagine + 88 L-arginine + 104 L-threonine + 8 L-cysteine + 11 L-tryptophan + 43 L-methionine + 154 L-leucine + 58 L-valine + 83 L-isoleucine + 113 L-lysine + 98 L-proline + 31 L-histidine + 50 L-phenylalanine + 45 L-tyrosine  (cytoplasm)

8548. r_KLMA_50297_subunit_degradation
   747 ATP + 747 H2O + KLMA 50297 subunit -> 747 H+ + 747 ADP + 747 phosphate + 42 L-glycine + 49 L-serine + 33 L-glutamate + 16 L-glutamine + 33 L-aspartate + 45 L-alanine + 26 L-asparagine + 30 L-arginine + 29 L-threonine + 6 L-cysteine + L-tryptophan + 14 L-methionine + 50 L-leucine + 48 L-valine + 38 L-isoleucine + 31 L-lysine + 24 L-proline + 15 L-histidine + 25 L-phenylalanine + 21 L-tyrosine  (cytoplasm)

8549. r_KLMA_50301_subunit_degradation
   769 ATP + 769 H2O + KLMA 50301 subunit -> 769 H+ + 769 ADP + 769 phosphate + 49 L-glycine + 47 L-serine + 36 L-glutamate + 18 L-glutamine + 36 L-aspartate + 41 L-alanine + 37 L-asparagine + 23 L-arginine + 36 L-threonine + 11 L-cysteine + 5 L-tryptophan + 12 L-methionine + 48 L-leucine + 42 L-valine + 36 L-isoleucine + 40 L-lysine + 23 L-proline + 16 L-histidine + 26 L-phenylalanine + 11 L-tyrosine  (cytoplasm)

8550. r_KLMA_50327_SP_degradation
   27 ATP + 27 H2O + KLMA 50327 sp -> 27 H+ + 27 ADP + 27 phosphate + 3 L-glycine + 3 L-serine + 3 L-glutamate + L-aspartate + 2 L-alanine + L-threonine + L-methionine + 2 L-isoleucine + L-lysine + L-proline + L-histidine + 2 L-phenylalanine  (cytoplasm)

8551. r_KLMA_50333_subunit_degradation
   1339 ATP + 1339 H2O + KLMA 50333 subunit -> 1339 H+ + 1339 ADP + 1339 phosphate + 75 L-glycine + 78 L-serine + 54 L-glutamate + 44 L-glutamine + 56 L-aspartate + 74 L-alanine + 45 L-asparagine + 43 L-arginine + 59 L-threonine + 16 L-cysteine + 6 L-tryptophan + 22 L-methionine + 115 L-leucine + 67 L-valine + 61 L-isoleucine + 57 L-lysine + 61 L-proline + 28 L-histidine + 34 L-phenylalanine + 36 L-tyrosine  (cytoplasm)

8552. r_KLMA_50362_SP_degradation
   27 ATP + 27 H2O + KLMA 50362 sp -> 27 H+ + 27 ADP + 27 phosphate + 3 L-glycine + 2 L-arginine + 2 L-methionine + L-leucine + 5 L-valine + 6 L-isoleucine + 2 L-tyrosine  (cytoplasm)

8553. r_KLMA_50368_SP_degradation
   27 ATP + 27 H2O + KLMA 50368 sp -> 27 H+ + 27 ADP + 27 phosphate + 2 L-glycine + 2 L-alanine + 4 L-arginine + 2 L-threonine + L-methionine + 6 L-leucine + 2 L-valine + L-lysine + L-phenylalanine  (cytoplasm)

8554. r_KLMA_50381_SP_degradation
   27 ATP + 27 H2O + KLMA 50381 sp -> 27 H+ + 27 ADP + 27 phosphate + 4 L-glycine + 4 L-serine + L-glutamate + L-glutamine + L-aspartate + L-alanine + 2 L-threonine + L-methionine + 2 L-valine + 3 L-isoleucine + L-tyrosine  (cytoplasm)

8555. r_KLMA_50390_SP_degradation
   28 ATP + 28 H2O + KLMA 50390 sp -> 28 H+ + 28 ADP + 28 phosphate + L-glycine + 3 L-alanine + 2 L-asparagine + L-arginine + L-threonine + 2 L-methionine + 3 L-leucine + 3 L-valine + L-isoleucine + 5 L-phenylalanine  (cytoplasm)

8556. r_KLMA_50412_SP_degradation
   27 ATP + 27 H2O + KLMA 50412 sp -> 27 H+ + 27 ADP + 27 phosphate + 3 L-serine + L-glutamate + L-alanine + L-methionine + 4 L-leucine + 3 L-valine + 3 L-lysine + L-proline + L-histidine + 3 L-phenylalanine  (cytoplasm)

8557. r_KLMA_50434_SP_degradation
   27 ATP + 27 H2O + KLMA 50434 sp -> 27 H+ + 27 ADP + 27 phosphate + L-glycine + 3 L-serine + 2 L-glutamate + L-aspartate + 3 L-alanine + L-asparagine + L-tryptophan + L-methionine + L-leucine + 2 L-valine + 4 L-lysine + L-tyrosine  (cytoplasm)

8558. r_KLMA_50447_SP_degradation
   27 ATP + 27 H2O + KLMA 50447 sp -> 27 H+ + 27 ADP + 27 phosphate + L-serine + L-aspartate + 2 L-alanine + L-arginine + 2 L-threonine + 3 L-methionine + L-leucine + 4 L-valine + L-isoleucine + L-lysine + 2 L-proline + 2 L-phenylalanine  (cytoplasm)

8559. r_KLMA_50469_subunit_degradation
   223 ATP + 223 H2O + KLMA 50469 subunit -> 223 H+ + 223 ADP + 223 phosphate + 10 L-glycine + 13 L-serine + 18 L-glutamate + 6 L-glutamine + 9 L-aspartate + 7 L-alanine + 5 L-asparagine + 7 L-arginine + 11 L-threonine + L-tryptophan + 6 L-methionine + 22 L-leucine + 13 L-valine + 6 L-isoleucine + 27 L-lysine + L-proline + 3 L-histidine + 3 L-phenylalanine + 5 L-tyrosine  (cytoplasm)

8560. r_KLMA_50482_SP_degradation
   27 ATP + 27 H2O + KLMA 50482 sp -> 27 H+ + 27 ADP + 27 phosphate + 2 L-serine + L-aspartate + L-alanine + 2 L-asparagine + L-arginine + L-methionine + 6 L-leucine + 3 L-valine + 2 L-isoleucine + 2 L-phenylalanine  (cytoplasm)

8561. r_KLMA_50493_subunit_degradation
   591 ATP + 591 H2O + KLMA 50493 subunit -> 591 H+ + 591 ADP + 591 phosphate + 34 L-glycine + 35 L-serine + 32 L-glutamate + 8 L-glutamine + 18 L-aspartate + 65 L-alanine + 14 L-asparagine + 23 L-arginine + 27 L-threonine + L-cysteine + 14 L-methionine + 38 L-leucine + 34 L-valine + 25 L-isoleucine + 34 L-lysine + 31 L-proline + 3 L-histidine + 13 L-phenylalanine + 7 L-tyrosine  (cytoplasm)

8562. r_KLMA_50506_SP_degradation
   27 ATP + 27 H2O + KLMA 50506 sp -> 27 H+ + 27 ADP + 27 phosphate + L-glycine + L-serine + L-glutamine + L-aspartate + 3 L-alanine + L-threonine + L-cysteine + L-tryptophan + L-methionine + L-leucine + 5 L-valine + L-lysine + L-histidine + L-phenylalanine + L-tyrosine  (cytoplasm)

8563. r_KLMA_50513_subunit_degradation
   605 ATP + 605 H2O + KLMA 50513 subunit -> 605 H+ + 605 ADP + 605 phosphate + 27 L-glycine + 30 L-serine + 26 L-glutamate + 14 L-glutamine + 23 L-aspartate + 31 L-alanine + 30 L-asparagine + 19 L-arginine + 23 L-threonine + 4 L-cysteine + 3 L-tryptophan + 11 L-methionine + 55 L-leucine + 35 L-valine + 32 L-isoleucine + 37 L-lysine + 26 L-proline + 11 L-histidine + 11 L-phenylalanine + 19 L-tyrosine  (cytoplasm)

8564. r_KLMA_50573_SP_degradation
   27 ATP + 27 H2O + KLMA 50573 sp -> 27 H+ + 27 ADP + 27 phosphate + 2 L-glycine + 2 L-serine + L-glutamine + L-aspartate + L-asparagine + 3 L-cysteine + L-methionine + L-leucine + L-valine + 4 L-isoleucine + L-proline + L-histidine + 2 L-tyrosine  (cytoplasm)

8565. r_KLMA_50581_subunit_degradation
   503 ATP + 503 H2O + KLMA 50581 subunit -> 503 H+ + 503 ADP + 503 phosphate + 18 L-glycine + 26 L-serine + 26 L-glutamate + 22 L-glutamine + 18 L-aspartate + 17 L-alanine + 19 L-asparagine + 17 L-arginine + 22 L-threonine + 9 L-cysteine + L-tryptophan + 8 L-methionine + 27 L-leucine + 29 L-valine + 38 L-isoleucine + 38 L-lysine + 15 L-proline + 10 L-histidine + 18 L-phenylalanine + 10 L-tyrosine  (cytoplasm)

8566. r_KLMA_50597_SP_degradation
   27 ATP + 27 H2O + KLMA 50597 sp -> 27 H+ + 27 ADP + 27 phosphate + L-glycine + 2 L-serine + L-glutamine + L-aspartate + 2 L-alanine + L-asparagine + L-threonine + 2 L-methionine + 4 L-leucine + 4 L-valine + L-isoleucine + L-phenylalanine  (cytoplasm)

8567. r_KLMA_50609_SP_degradation
   27 ATP + 27 H2O + KLMA 50609 sp -> 27 H+ + 27 ADP + 27 phosphate + L-glycine + L-glutamate + L-aspartate + L-alanine + L-arginine + L-cysteine + L-methionine + 6 L-leucine + 2 L-valine + 2 L-lysine + L-proline + 2 L-phenylalanine + L-tyrosine  (cytoplasm)

8568. r_KLMA_50637_SP_degradation
   27 ATP + 27 H2O + KLMA 50637 sp -> 27 H+ + 27 ADP + 27 phosphate + 2 L-glycine + 7 L-serine + L-glutamine + L-aspartate + 3 L-alanine + L-methionine + 2 L-leucine + L-valine + 2 L-lysine + L-histidine  (cytoplasm)

8569. r_KLMA_60009_SP_degradation
   29 ATP + 29 H2O + KLMA 60009 sp -> 29 H+ + 29 ADP + 29 phosphate + 2 L-serine + L-glutamine + 2 L-alanine + L-arginine + L-cysteine + L-methionine + 6 L-leucine + 3 L-valine + 2 L-isoleucine + 2 L-lysine + 2 L-proline  (cytoplasm)

8570. r_KLMA_60036_SP_degradation
   27 ATP + 27 H2O + KLMA 60036 sp -> 27 H+ + 27 ADP + 27 phosphate + L-glutamate + L-glutamine + L-asparagine + 4 L-arginine + 3 L-threonine + L-methionine + 2 L-leucine + 2 L-valine + L-isoleucine + 3 L-lysine + L-phenylalanine + L-tyrosine  (cytoplasm)

8571. r_KLMA_60040_SP_degradation
   27 ATP + 27 H2O + KLMA 60040 sp -> 27 H+ + 27 ADP + 27 phosphate + 2 L-glycine + L-serine + L-glutamate + 2 L-asparagine + L-threonine + 2 L-cysteine + L-tryptophan + L-methionine + 3 L-leucine + 3 L-valine + L-isoleucine + L-lysine + L-proline + L-phenylalanine  (cytoplasm)

8572. r_KLMA_60041_SP_degradation
   27 ATP + 27 H2O + KLMA 60041 sp -> 27 H+ + 27 ADP + 27 phosphate + L-glycine + 3 L-serine + 4 L-glutamate + 2 L-glutamine + 3 L-alanine + L-methionine + L-leucine + 2 L-valine + L-isoleucine + 3 L-proline  (cytoplasm)

8573. r_KLMA_60055_SP_degradation
   27 ATP + 27 H2O + KLMA 60055 sp -> 27 H+ + 27 ADP + 27 phosphate + 2 L-serine + 5 L-glutamate + L-glutamine + 2 L-aspartate + L-alanine + L-asparagine + 2 L-cysteine + L-methionine + L-valine + L-isoleucine + 2 L-lysine + 2 L-histidine  (cytoplasm)

8574. r_KLMA_60070_SP_degradation
   27 ATP + 27 H2O + KLMA 60070 sp -> 27 H+ + 27 ADP + 27 phosphate + 2 L-serine + 2 L-glutamate + 2 L-aspartate + 2 L-arginine + L-cysteine + 3 L-tryptophan + L-methionine + 2 L-leucine + L-proline + 2 L-histidine + 3 L-phenylalanine  (cytoplasm)

8575. r_KLMA_60073_subunit_degradation
   785 ATP + 785 H2O + KLMA 60073 subunit -> 785 H+ + 785 ADP + 785 phosphate + 44 L-glycine + 50 L-serine + 34 L-glutamate + 17 L-glutamine + 24 L-aspartate + 53 L-alanine + 21 L-asparagine + 21 L-arginine + 27 L-threonine + 9 L-cysteine + 15 L-tryptophan + 19 L-methionine + 64 L-leucine + 42 L-valine + 38 L-isoleucine + 32 L-lysine + 24 L-proline + 12 L-histidine + 38 L-phenylalanine + 21 L-tyrosine  (cytoplasm)

8576. r_KLMA_60086_subunit_degradation
   443 ATP + 443 H2O + KLMA 60086 subunit -> 443 H+ + 443 ADP + 443 phosphate + 16 L-glycine + 33 L-serine + 21 L-glutamate + 14 L-glutamine + 19 L-aspartate + 16 L-alanine + 16 L-asparagine + 16 L-arginine + 11 L-threonine + L-tryptophan + 5 L-methionine + 38 L-leucine + 18 L-valine + 16 L-isoleucine + 27 L-lysine + 18 L-proline + 14 L-histidine + 25 L-phenylalanine + 18 L-tyrosine  (cytoplasm)

8577. r_KLMA_60090_subunit_degradation
   564 ATP + 564 H2O + KLMA 60090 subunit -> 564 H+ + 564 ADP + 564 phosphate + 20 L-glycine + 41 L-serine + 37 L-glutamate + 19 L-glutamine + 45 L-aspartate + 21 L-alanine + 14 L-asparagine + 29 L-arginine + 25 L-threonine + 4 L-cysteine + 3 L-tryptophan + 7 L-methionine + 35 L-leucine + 20 L-valine + 13 L-isoleucine + 44 L-lysine + 21 L-proline + 9 L-histidine + 18 L-phenylalanine + 10 L-tyrosine  (cytoplasm)

8578. r_KLMA_60091_subunit_degradation
   245 ATP + 245 H2O + KLMA 60091 subunit -> 245 H+ + 245 ADP + 245 phosphate + 11 L-glycine + 11 L-serine + 10 L-glutamate + 8 L-glutamine + 12 L-aspartate + 11 L-alanine + 9 L-asparagine + 7 L-arginine + 5 L-threonine + 5 L-cysteine + 4 L-tryptophan + 8 L-methionine + 14 L-leucine + 23 L-valine + 7 L-isoleucine + 15 L-lysine + 10 L-proline + 6 L-histidine + 8 L-phenylalanine + 6 L-tyrosine  (cytoplasm)

8579. r_KLMA_60113_SP_degradation
   27 ATP + 27 H2O + KLMA 60113 sp -> 27 H+ + 27 ADP + 27 phosphate + 2 L-glycine + L-serine + L-alanine + 2 L-asparagine + L-threonine + L-methionine + 4 L-valine + 3 L-lysine + L-proline + L-histidine + 3 L-phenylalanine + L-tyrosine  (cytoplasm)

8580. r_KLMA_60114_subunit_degradation
   547 ATP + 547 H2O + KLMA 60114 subunit -> 547 H+ + 547 ADP + 547 phosphate + 24 L-glycine + 30 L-serine + 27 L-glutamate + 12 L-glutamine + 25 L-aspartate + 35 L-alanine + 22 L-asparagine + 23 L-arginine + 16 L-threonine + 4 L-cysteine + L-tryptophan + 9 L-methionine + 51 L-leucine + 29 L-valine + 22 L-isoleucine + 28 L-lysine + 27 L-proline + 11 L-histidine + 14 L-phenylalanine + 12 L-tyrosine  (cytoplasm)

8581. r_KLMA_60167_subunit_degradation
   439 ATP + 439 H2O + KLMA 60167 subunit -> 439 H+ + 439 ADP + 439 phosphate + 31 L-glycine + 22 L-serine + 21 L-glutamate + 11 L-glutamine + 16 L-aspartate + 28 L-alanine + 16 L-asparagine + 13 L-arginine + 25 L-threonine + L-cysteine + 5 L-methionine + 33 L-leucine + 32 L-valine + 20 L-isoleucine + 24 L-lysine + 17 L-proline + 7 L-histidine + 13 L-phenylalanine + 4 L-tyrosine  (cytoplasm)

8582. r_KLMA_60180_SP_degradation
   27 ATP + 27 H2O + KLMA 60180 sp -> 27 H+ + 27 ADP + 27 phosphate + 2 L-glycine + 2 L-serine + L-aspartate + 2 L-alanine + L-asparagine + 2 L-arginine + 3 L-threonine + L-methionine + 2 L-leucine + 3 L-valine + 2 L-lysine  (cytoplasm)

8583. r_KLMA_60187_SP_degradation
   27 ATP + 27 H2O + KLMA 60187 sp -> 27 H+ + 27 ADP + 27 phosphate + 5 L-serine + L-glutamine + 5 L-alanine + L-tryptophan + L-methionine + 3 L-leucine + 4 L-valine + L-phenylalanine  (cytoplasm)

8584. r_KLMA_60198_SP_degradation
   27 ATP + 27 H2O + KLMA 60198 sp -> 27 H+ + 27 ADP + 27 phosphate + 3 L-glutamate + 2 L-glutamine + L-aspartate + 3 L-alanine + L-asparagine + L-methionine + 2 L-leucine + 2 L-valine + 3 L-lysine + L-proline + 2 L-phenylalanine  (cytoplasm)

8585. r_KLMA_60226_subunit_degradation
   791 ATP + 791 H2O + KLMA 60226 subunit -> 791 H+ + 791 ADP + 791 phosphate + 38 L-glycine + 50 L-serine + 44 L-glutamate + 25 L-glutamine + 36 L-aspartate + 54 L-alanine + 28 L-asparagine + 33 L-arginine + 31 L-threonine + 8 L-cysteine + 7 L-tryptophan + 10 L-methionine + 44 L-leucine + 54 L-valine + 34 L-isoleucine + 34 L-lysine + 28 L-proline + 11 L-histidine + 23 L-phenylalanine + 18 L-tyrosine  (cytoplasm)

8586. r_KLMA_60243_subunit_degradation
   721 ATP + 721 H2O + KLMA 60243 subunit -> 721 H+ + 721 ADP + 721 phosphate + 29 L-glycine + 19 L-serine + 40 L-glutamate + 20 L-glutamine + 31 L-aspartate + 43 L-alanine + 29 L-asparagine + 24 L-arginine + 42 L-threonine + 5 L-cysteine + 9 L-tryptophan + 15 L-methionine + 54 L-leucine + 36 L-valine + 39 L-isoleucine + 38 L-lysine + 30 L-proline + 15 L-histidine + 22 L-phenylalanine + 16 L-tyrosine  (cytoplasm)

8587. r_KLMA_60252_subunit_degradation
   1283 ATP + 1283 H2O + KLMA 60252 subunit -> 1283 H+ + 1283 ADP + 1283 phosphate + 46 L-glycine + 71 L-serine + 87 L-glutamate + 38 L-glutamine + 46 L-aspartate + 62 L-alanine + 47 L-asparagine + 69 L-arginine + 66 L-threonine + 7 L-cysteine + 4 L-tryptophan + 10 L-methionine + 76 L-leucine + 52 L-valine + 51 L-isoleucine + 91 L-lysine + 54 L-proline + 24 L-histidine + 38 L-phenylalanine + 49 L-tyrosine  (cytoplasm)

8588. r_KLMA_60256_SP_degradation
   27 ATP + 27 H2O + KLMA 60256 sp -> 27 H+ + 27 ADP + 27 phosphate + L-glycine + 6 L-serine + 2 L-glutamate + 2 L-aspartate + L-alanine + L-threonine + L-methionine + L-leucine + L-valine + 2 L-isoleucine + 2 L-proline + L-tyrosine  (cytoplasm)

8589. r_KLMA_60263_SP_degradation
   27 ATP + 27 H2O + KLMA 60263 sp -> 27 H+ + 27 ADP + 27 phosphate + L-glycine + L-serine + 3 L-glutamate + L-glutamine + L-asparagine + L-methionine + 2 L-leucine + 2 L-valine + L-isoleucine + 3 L-lysine + L-proline + L-histidine + L-phenylalanine + 2 L-tyrosine  (cytoplasm)

8590. r_KLMA_60271_subunit_degradation
   494 ATP + 494 H2O + KLMA 60271 subunit -> 494 H+ + 494 ADP + 494 phosphate + 27 L-glycine + 36 L-serine + 22 L-glutamate + 12 L-glutamine + 21 L-aspartate + 23 L-alanine + 24 L-asparagine + 14 L-arginine + 23 L-threonine + 3 L-cysteine + 6 L-tryptophan + 7 L-methionine + 32 L-leucine + 32 L-valine + 24 L-isoleucine + 34 L-lysine + 17 L-proline + 3 L-histidine + 10 L-phenylalanine + 11 L-tyrosine  (cytoplasm)

8591. r_KLMA_60284_subunit_degradation
   1384 ATP + 1384 H2O + KLMA 60284 subunit -> 1384 H+ + 1384 ADP + 1384 phosphate + 52 L-glycine + 66 L-serine + 93 L-glutamate + 58 L-glutamine + 80 L-aspartate + 47 L-alanine + 50 L-asparagine + 59 L-arginine + 53 L-threonine + 6 L-cysteine + 16 L-tryptophan + 17 L-methionine + 109 L-leucine + 54 L-valine + 65 L-isoleucine + 108 L-lysine + 31 L-proline + 18 L-histidine + 40 L-phenylalanine + 44 L-tyrosine  (cytoplasm)

8592. r_KLMA_60323_SP_degradation
   27 ATP + 27 H2O + KLMA 60323 sp -> 27 H+ + 27 ADP + 27 phosphate + 2 L-serine + L-glutamate + 2 L-aspartate + 3 L-alanine + 3 L-threonine + L-methionine + L-leucine + 3 L-valine + L-isoleucine + L-proline + L-histidine + 2 L-tyrosine  (cytoplasm)

8593. r_KLMA_60335_subunit_degradation
   834 ATP + 834 H2O + KLMA 60335 subunit -> 834 H+ + 834 ADP + 834 phosphate + 42 L-glycine + 39 L-serine + 40 L-glutamate + 21 L-glutamine + 43 L-aspartate + 45 L-alanine + 29 L-asparagine + 34 L-arginine + 33 L-threonine + 9 L-cysteine + 4 L-tryptophan + 16 L-methionine + 63 L-leucine + 50 L-valine + 36 L-isoleucine + 42 L-lysine + 39 L-proline + 14 L-histidine + 26 L-phenylalanine + 18 L-tyrosine  (cytoplasm)

8594. r_KLMA_60357_subunit_degradation
   534 ATP + 534 H2O + KLMA 60357 subunit -> 534 H+ + 534 ADP + 534 phosphate + 24 L-glycine + 40 L-serine + 17 L-glutamate + 12 L-glutamine + 21 L-aspartate + 16 L-alanine + 20 L-asparagine + 20 L-arginine + 31 L-threonine + 5 L-cysteine + 4 L-tryptophan + 7 L-methionine + 44 L-leucine + 27 L-valine + 29 L-isoleucine + 26 L-lysine + 26 L-proline + 15 L-histidine + 20 L-phenylalanine + 8 L-tyrosine  (cytoplasm)

8595. r_KLMA_60361_SP_degradation
   27 ATP + 27 H2O + KLMA 60361 sp -> 27 H+ + 27 ADP + 27 phosphate + 3 L-serine + L-glutamate + 2 L-glutamine + 3 L-aspartate + 2 L-arginine + L-threonine + L-methionine + 4 L-leucine + 2 L-valine + 2 L-phenylalanine  (cytoplasm)

8596. r_KLMA_60370_SP_degradation
   27 ATP + 27 H2O + KLMA 60370 sp -> 27 H+ + 27 ADP + 27 phosphate + 3 L-serine + L-glutamate + 3 L-glutamine + 3 L-alanine + L-asparagine + L-arginine + L-threonine + L-methionine + L-leucine + 2 L-isoleucine + 2 L-lysine + L-proline + L-tyrosine  (cytoplasm)

8597. r_KLMA_60393_subunit_degradation
   1289 ATP + 1289 H2O + KLMA 60393 subunit -> 1289 H+ + 1289 ADP + 1289 phosphate + 43 L-glycine + 78 L-serine + 68 L-glutamate + 40 L-glutamine + 58 L-aspartate + 43 L-alanine + 50 L-asparagine + 41 L-arginine + 63 L-threonine + 12 L-cysteine + 19 L-tryptophan + 14 L-methionine + 117 L-leucine + 46 L-valine + 65 L-isoleucine + 74 L-lysine + 46 L-proline + 36 L-histidine + 42 L-phenylalanine + 38 L-tyrosine  (cytoplasm)

8598. r_KLMA_60401_subunit_degradation
   664 ATP + 664 H2O + KLMA 60401 subunit -> 664 H+ + 664 ADP + 664 phosphate + 31 L-glycine + 32 L-serine + 25 L-glutamate + 30 L-glutamine + 31 L-aspartate + 39 L-alanine + 34 L-asparagine + 26 L-arginine + 25 L-threonine + 5 L-cysteine + 8 L-tryptophan + 11 L-methionine + 32 L-leucine + 31 L-valine + 23 L-isoleucine + 30 L-lysine + 36 L-proline + 18 L-histidine + 27 L-phenylalanine + 18 L-tyrosine  (cytoplasm)

8599. r_KLMA_60414_SP_degradation
   27 ATP + 27 H2O + KLMA 60414 sp -> 27 H+ + 27 ADP + 27 phosphate + 5 L-serine + L-glutamate + 2 L-aspartate + L-alanine + L-asparagine + L-threonine + L-methionine + 2 L-leucine + 3 L-valine + 2 L-isoleucine + 2 L-lysine  (cytoplasm)

8600. r_KLMA_60417_SP_degradation
   27 ATP + 27 H2O + KLMA 60417 sp -> 27 H+ + 27 ADP + 27 phosphate + 4 L-serine + 2 L-glutamate + L-glutamine + 4 L-alanine + L-asparagine + 2 L-threonine + L-methionine + 4 L-valine + L-isoleucine + L-lysine  (cytoplasm)

8601. r_KLMA_60426_SP_degradation
   27 ATP + 27 H2O + KLMA 60426 sp -> 27 H+ + 27 ADP + 27 phosphate + 2 L-serine + 4 L-glutamine + L-alanine + L-arginine + L-threonine + L-methionine + 3 L-leucine + L-valine + 2 L-isoleucine + 2 L-lysine + L-proline + L-histidine + L-phenylalanine  (cytoplasm)

8602. r_KLMA_60455_SP_degradation
   27 ATP + 27 H2O + KLMA 60455 sp -> 27 H+ + 27 ADP + 27 phosphate + 5 L-serine + L-glutamine + 3 L-aspartate + 2 L-asparagine + 2 L-arginine + L-threonine + L-methionine + 2 L-valine + L-isoleucine + 2 L-lysine + L-histidine  (cytoplasm)

8603. r_KLMA_60457_SP_degradation
   27 ATP + 27 H2O + KLMA 60457 sp -> 27 H+ + 27 ADP + 27 phosphate + L-glycine + L-serine + 3 L-alanine + L-asparagine + 2 L-methionine + 6 L-leucine + L-valine + 2 L-lysine + 2 L-phenylalanine + 2 L-tyrosine  (cytoplasm)

8604. r_KLMA_60462_subunit_degradation
   439 ATP + 439 H2O + KLMA 60462 subunit -> 439 H+ + 439 ADP + 439 phosphate + 24 L-glycine + 17 L-serine + 28 L-glutamate + 10 L-glutamine + 19 L-aspartate + 22 L-alanine + 26 L-asparagine + 13 L-arginine + 10 L-threonine + 6 L-cysteine + 3 L-tryptophan + 9 L-methionine + 30 L-leucine + 13 L-valine + 18 L-isoleucine + 29 L-lysine + 16 L-proline + 11 L-histidine + 20 L-phenylalanine + 15 L-tyrosine  (cytoplasm)

8605. r_KLMA_60482_subunit_degradation
   712 ATP + 712 H2O + KLMA 60482 subunit -> 712 H+ + 712 ADP + 712 phosphate + 42 L-glycine + 42 L-serine + 44 L-glutamate + 22 L-glutamine + 28 L-aspartate + 35 L-alanine + 23 L-asparagine + 21 L-arginine + 23 L-threonine + 5 L-cysteine + 3 L-tryptophan + 9 L-methionine + 63 L-leucine + 45 L-valine + 25 L-isoleucine + 39 L-lysine + 22 L-proline + 14 L-histidine + 22 L-phenylalanine + 22 L-tyrosine  (cytoplasm)

8606. r_KLMA_60493_subunit_degradation
   574 ATP + 574 H2O + KLMA 60493 subunit -> 574 H+ + 574 ADP + 574 phosphate + 27 L-glycine + 26 L-serine + 28 L-glutamate + 12 L-glutamine + 34 L-aspartate + 40 L-alanine + 27 L-asparagine + 20 L-arginine + 23 L-threonine + 8 L-cysteine + L-tryptophan + 7 L-methionine + 30 L-leucine + 35 L-valine + 38 L-isoleucine + 31 L-lysine + 14 L-proline + 12 L-histidine + 17 L-phenylalanine + 13 L-tyrosine  (cytoplasm)

8607. r_KLMA_60515_SP_degradation
   27 ATP + 27 H2O + KLMA 60515 sp -> 27 H+ + 27 ADP + 27 phosphate + L-serine + 2 L-arginine + L-threonine + 3 L-methionine + 2 L-leucine + L-valine + 3 L-isoleucine + L-lysine + 2 L-proline + 2 L-histidine + L-phenylalanine + 2 L-tyrosine  (cytoplasm)

8608. r_KLMA_60520_SP_degradation
   27 ATP + 27 H2O + KLMA 60520 sp -> 27 H+ + 27 ADP + 27 phosphate + 3 L-alanine + L-asparagine + 2 L-arginine + L-cysteine + 2 L-tryptophan + L-methionine + 4 L-leucine + 2 L-valine + L-isoleucine + L-proline + L-phenylalanine + 2 L-tyrosine  (cytoplasm)

8609. r_KLMA_60527_subunit_degradation
   678 ATP + 678 H2O + KLMA 60527 subunit -> 678 H+ + 678 ADP + 678 phosphate + 26 L-glycine + 33 L-serine + 38 L-glutamate + 29 L-glutamine + 28 L-aspartate + 19 L-alanine + 30 L-asparagine + 22 L-arginine + 32 L-threonine + 11 L-cysteine + 5 L-tryptophan + 13 L-methionine + 58 L-leucine + 20 L-valine + 43 L-isoleucine + 40 L-lysine + 23 L-proline + 13 L-histidine + 23 L-phenylalanine + 17 L-tyrosine  (cytoplasm)

8610. r_KLMA_60529_subunit_degradation
   607 ATP + 607 H2O + KLMA 60529 subunit -> 607 H+ + 607 ADP + 607 phosphate + 31 L-glycine + 34 L-serine + 31 L-glutamate + 12 L-glutamine + 23 L-aspartate + 69 L-alanine + 18 L-asparagine + 14 L-arginine + 27 L-threonine + 3 L-cysteine + 2 L-tryptophan + 10 L-methionine + 35 L-leucine + 30 L-valine + 32 L-isoleucine + 38 L-lysine + 33 L-proline + 4 L-histidine + 14 L-phenylalanine + 8 L-tyrosine  (cytoplasm)

8611. r_KLMA_60541_subunit_degradation
   1326 ATP + 1326 H2O + KLMA 60541 subunit -> 1326 H+ + 1326 ADP + 1326 phosphate + 71 L-glycine + 72 L-serine + 75 L-glutamate + 48 L-glutamine + 50 L-aspartate + 73 L-alanine + 38 L-asparagine + 54 L-arginine + 61 L-threonine + 7 L-cysteine + 17 L-tryptophan + 15 L-methionine + 94 L-leucine + 60 L-valine + 52 L-isoleucine + 60 L-lysine + 51 L-proline + 36 L-histidine + 51 L-phenylalanine + 36 L-tyrosine  (cytoplasm)

8612. r_KLMA_60553_SP_degradation
   26 ATP + 26 H2O + KLMA 60553 sp -> 26 H+ + 26 ADP + 26 phosphate + L-glycine + 2 L-aspartate + L-alanine + 2 L-asparagine + L-threonine + L-methionine + 2 L-leucine + 2 L-valine + L-isoleucine + 4 L-lysine + 2 L-proline + L-phenylalanine  (cytoplasm)